A KEGG organism pathway
Organism: Propionibacterium acidifaciens (Prokaryotes > Bacteria > Actinomycetota > Propionibacterium)
The steps and any description are KEGG's general ones. This genome's genes are matched to them by orthology.

[Reactions]
  3-Carboxy-cis,cis-muconate => 2-Carboxy-2,5-dihydro-5-oxofuran-2-acetate. 2-Carboxy-2,5-dihydro-5-oxofuran-2-acetate <=> 3-Carboxy-cis,cis-muconate (R03307, EC 5.5.1.2). Catalysed by 3-carboxy-cis,cis-muconate cycloisomerase: EGX94_11865.
  2-Carboxy-2,5-dihydro-5-oxofuran-2-acetate => 2-Oxo-2,3-dihydrofuran-5-acetate. 2-Carboxy-2,5-dihydro-5-oxofuran-2-acetate <=> 2-Oxo-2,3-dihydrofuran-5-acetate + CO2 (R03470, EC 4.1.1.44). Catalysed by 4-carboxymuconolactone decarboxylase: EGX94_02315.

Name of this pathway: Degradation of aromatic compounds - Propionibacterium acidifaciens
KEGG pathway pacd01220
Class: Pathway map
